1316410.3 (emmamglass/Bacterial_Pathogens_GENRE_Database): Lysine biosynthesis
Organism: Streptococcus sp. HSISS1
11 reactions and 13 genes.
The model file names no subsystems; reactions are grouped by the subsystem or pathway that their identifiers have in BiGG, VMH, KEGG or MetaCyc, so a group may be only a fragment of its pathway.
The model names genes by KEGG entries, such as ssah:HSISS4_00387. These are probably homologs, not this organism's own genes.

reaction | equation | compartment | EC | gene rule | PMID
rxn03087_c: N-Succinyl-L-2,6-Diaminoheptanedioate:2-Oxoglutarate Amino-Transferase | N-Succinyl-L-2,6-diaminopimelate + 2-Oxoglutarate <=> N-Succinyl-L-2-amino-6-oxopimelate + L-Glutamate | cytosol | 2.6.1.17 | ssah:HSISS4_00387 | -
rxn03086_c: Acetyl-L,L-diaminopimelate aminotransferase | 2-Oxoglutarate + N-acetyl-LL-2,6-diaminopimelate <=> L-2-Acetamido-6-oxopimelate + L-Glutamate | cytosol | 2.6.1.- | ssah:HSISS4_00018 | -
rxn17384_c: 2-Aminoadipic Aminotransferase | L-2-Aminoadipate + 2-Oxoglutarate <=> 2-Oxoadipate + L-Glutamate | cytosol | 2.6.1.39 | eac:EAL2_c09840 or has:Halsa_2304 | -
rxn03031_c: Succinyl-Coa:2,3,4,5-Tetrahydropyridine-2,6-Dicarboxylate N-Succinyltransferase | H2O + Succinyl-CoA + tetrahydrodipicolinate <=> N-Succinyl-L-2-amino-6-oxopimelate + CoA | cytosol | 2.3.1.117 | stj:SALIVA_1907 | -
rxn01973_c: N-Succinyl-LL-2,6-diaminoheptanedioate amidohydrolase | N-Succinyl-L-2,6-diaminopimelate + H2O <=> Succinate + LL-2,6-Diaminopimelate | cytosol | 3.5.1.18 | stc:str1127 or strs:SSAL8618_01700 | -
rxn01972_c: N6-Acetyl-LL-2,6-diaminoheptanedioate amidohydrolase | N-acetyl-LL-2,6-diaminopimelate + H2O <=> LL-2,6-Diaminopimelate + Acetate | cytosol | 3.5.1.47 | stj:SALIVA_1906 | -
rxn27789_c: DAPE | LL-2,6-Diaminopimelate <=> meso-2,6-Diaminopimelate | cytosol | 5.1.1.7 | - | -
rxn27788_c: DAP-decarboxylase | meso-2,6-Diaminopimelate + H+ => CO2 + L-Lysine | cytosol | 4.1.1.20 | ssah:HSISS4_00200 | -
rxn13914_c: UDP-N-acetylmuramoyl-L-alanyl-D-glutamyl-meso-2,6-diaminopimeloyl-D-alanyl-D-alanine synthetase | UDP-N-acetylmuramoyl-L-alanyl-D-gamma-glutamyl-meso-2-6-diaminopimelate + ATP + Ala-Ala <=> UDP-N-acetylmuramoyl-L-alanyl-D-glutamyl-6-carboxy-L-lysyl-D-alanyl- D-alanine + ADP + Phosphate + H+ | cytosol | 6.3.2.10, 6.3.2.15 | halk:CUU95_12670 or ssah:HSISS4_01480 or slac:SKTS_14590 | -
rxn27816_c: (S)-2,3,4,5-tetrahydropyridine-2,6-dicarboxylate:NAD(P)+ oxidoreductase | tetrahydrodipicolinate + NAD <=> Dihydrodipicolinate + NADH + H+ | cytosol | 1.3.1.26 | ssah:HSISS4_00338 | -
rxn27815_c: (S)-2,3,4,5-tetrahydropyridine-2,6-dicarboxylate:NAD(P)+ oxidoreductase | NADP + tetrahydrodipicolinate <=> NADPH + H+ + Dihydrodipicolinate | cytosol | 1.3.1.26 | ssah:HSISS4_00338 | -